KBase model GCF_000785705.2: beta-Alanine metabolism
Organism: Methylomonas denitrificans
3 reactions and 3 genes.
The model file names no subsystems; reactions are grouped by the subsystem or pathway that their identifiers have in BiGG, VMH, KEGG or MetaCyc, so a group may be only a fragment of its pathway.

1. L-aspartate 1-carboxy-lyase (beta-alanine-forming), EC 4.1.1.11, 4.1.1.15
   L-Aspartate + H+ => CO2 + beta-Alanine  (cytosol)
   Genes: JT25_RS09360

2. 3-aminopropanal:NAD+ oxidoreductase, EC 1.2.1.-, 1.2.1.19, 1.2.1.3
   NADH + 2 H+ + beta-Alanine <=> H2O + NAD + 3-Aminopropanal  (cytosol)
   Genes: JT25_RS02370

3. (R)-Pantoate:beta-alanine ligase (AMP-forming), EC 6.3.2.1
   ATP + beta-Alanine + Pantoate => PPi + AMP + 2 H+ + PAN  (cytosol)
   Genes: JT25_RS09365